One subsystem of AGORA2 Haemophilus influenzae RdAW, a genome-scale metabolic model of Haemophilus influenzae RdAW, version 2.01: 11 reactions and 8 genes.
Reactions are grouped by the subsystem they have in other AGORA2 strains.

reaction | equation | compartment | EC | gene rule | PMID
ATP phosphoribosyltransferase | ATP + 5-Phospho-alpha-D-ribose 1-diphosphate → Diphosphate + 1-(5-Phosphoribosyl)-ATP | cytoplasm | 2.4.2.17 | 656912.3.665_1.peg | -
phosphoribosyl-ATP pyrophosphatase | H2O + 1-(5-Phosphoribosyl)-ATP → H+ + Diphosphate + 1-(5-Phosphoribosyl)-AMP | cytoplasm | 3.6.1.31 | 656912.3.658_5_4.peg | -
phosphoribosyl-AMP cyclohydrolase | H2O + 1-(5-Phosphoribosyl)-AMP → 1-(5-Phosphoribosyl)-5-[(5-phosphoribosylamino)methylideneamino]imidazole-4-carboxamide | cytoplasm | 3.5.4.19 | 656912.3.658_5_4.peg | -
1-(5-phosphoribosyl)-5-[(5-phosphoribosylamino)methylideneamino)imidazole-4-carboxamide isomerase | 1-(5-Phosphoribosyl)-5-[(5-phosphoribosylamino)methylideneamino]imidazole-4-carboxamide ⇌ 5-[(5-phospho-1-deoxyribulos-1-ylamino)methylideneamino]-1-(5-phosphoribosyl)imidazole-4-carboxamide | cytoplasm | 5.3.1.16 | 656912.3.660_6.peg | -
Imidazole-glycerol-3-phosphate synthase | L-glutamine + 5-[(5-phospho-1-deoxyribulos-1-ylamino)methylideneamino]-1-(5-phosphoribosyl)imidazole-4-carboxamide → 5-Amino-1-(5-Phospho-D-ribosyl)imidazole-4-carboxamide + D-erythro-1-(Imidazol-4-yl)glycerol 3-phosphate + L-glutamate + H+ | cytoplasm | 2.4.2.- | 656912.3.661_7.peg | -
imidazoleglycerol-phosphate dehydratase | D-erythro-1-(Imidazol-4-yl)glycerol 3-phosphate → H2O + 3-(Imidazol-4-yl)-2-oxopropyl phosphate | cytoplasm | 4.2.1.19 | 656912.3.662_11_8.peg | -
Histidinol-phosphate aminotransferase (EC 2.6.1.9) | 2-Oxoglutarate + L-Histidinol phosphate ⇌ L-glutamate + 3-(Imidazol-4-yl)-2-oxopropyl phosphate | cytoplasm | 2.6.1.9 | 656912.3.663_9.peg | -
histidinol-phosphatase | H2O + L-Histidinol phosphate → L-Histidinol + phosphate | cytoplasm | 3.1.3.15 | 656912.3.662_11_8.peg | -
histidinol dehydrogenase | H2O + L-Histidinol + 2 NAD+ → 3 H+ + L-histidine + 2 NADH | cytoplasm | 1.1.1.23 | 656912.3.664_15.peg | -
L-histidinol:NAD+ oxidoreductase | L-Histidinol + NAD+ ⇌ H+ + L-Histidinal + NADH | cytoplasm | - | HICG_RS05430 | -
L-histidinal:NAD+ oxidoreductase | H2O + L-Histidinal + NAD+ → 2 H+ + L-histidine + NADH | cytoplasm | - | HICG_RS05430 | -

Genes: 656912.3.665_1.peg, 656912.3.664_15.peg, HICG_RS05430, 656912.3.662_11_8.peg, 656912.3.663_9.peg, 656912.3.661_7.peg, 656912.3.658_5_4.peg, 656912.3.660_6.peg

Subsystem: Histidine metabolism